One subsystem of bin33.mdl (vicru93/Community-scale-metabolic-modelling-in-AD), a genome-scale metabolic model of an organism or community that the file does not name: 4 reactions and 4 genes.
The model file names no subsystems; reactions are grouped by the subsystem or pathway that their identifiers have in BiGG, VMH, KEGG or MetaCyc, so a group may be only a fragment of its pathway.

- ATP + Toxopyrimidine → ADP + H+ + 4-Amino-5-phosphomethyl-2-methylpyrimidine in the cytosol. ATP:4-amino-5-hydroxymethyl-2-methylpyrimidine 5-phosphotransferase (EC 2.7.1.49), encoded by bin33.fa_assembly.RAST.CDS.790_mRNA and bin33.fa_assembly.RAST.CDS.790.
- ATP + H+ + 4-Amino-5-phosphomethyl-2-methylpyrimidine → ADP + 4-Amino-2-methyl-5-diphosphomethylpyrimidine in the cytosol. ATP:4-amino-2-methyl-5-phosphomethylpyrimidine phosphotransferase (EC 2.7.4.7), encoded by bin33.fa_assembly.RAST.CDS.790_mRNA and bin33.fa_assembly.RAST.CDS.790.
- ATP + Thiamin → ADP + H+ + Thiamine phosphate in the cytosol. ATP:thiamine phosphotransferase (EC 2.7.1.89), no gene assigned.
- ATP + H+ + Thiamine phosphate → ADP + TPP in the cytosol. ATP:thiamin-phosphate phosphotransferase (EC 2.7.4.16), encoded by bin33.fa_assembly.RAST.CDS.893 and bin33.fa_assembly.RAST.CDS.893_mRNA.

Subsystem: Thiamine metabolism